Fatty acid biosynthesis in Paenibacillus sp. IHBB 10380
Subsystem of KBase model GCF_000949425.1, a genome-scale metabolic model of Paenibacillus sp. IHBB 10380. It holds 20 reactions and 32 genes.
The model file names no subsystems; reactions are grouped by the subsystem or pathway that their identifiers have in BiGG, VMH, KEGG or MetaCyc, so a group may be only a fragment of its pathway.

reaction | equation | compartment | EC | gene rule | PMID
biotin-carboxyl-carrier-protein:carbon-dioxide ligase (ADP-forming) | ATP + H2CO3 + Holo-[carboxylase] <=> ADP + Phosphate + H+ + Carboxybiotin-carboxyl-carrier protein | cytosol | 6.3.4.14 | UB51_RS05660 and UB51_RS04905 and UB51_RS04900 | -
[Acyl-carrier-protein] acetyltransferase | CoA + H+ + hexadecanoyl-acp <=> Palmitoyl-CoA + ACP | cytosol | - | UB51_RS13225 and UB51_RS11720 and UB51_RS26115 and UB51_RS07420 and UB51_RS11080 and UB51_RS01235 | -
Malonyl-CoA:[acyl-carrier-protein] S-malonyltransferase | H+ + Malonyl-CoA + ACP <=> CoA + Malonyl-acyl-carrierprotein- | cytosol | 2.3.1.39, 2.3.1.85, 2.3.1.86 | UB51_RS13225 and UB51_RS11720 and UB51_RS26115 and UB51_RS07420 and UB51_RS11080 and UB51_RS01235 | -
butyryl-[acyl-carrier protein]:malonyl-[acyl-carrier-protein] C-acyltransferase (decarboxylating) | Butyryl-ACP + Malonyl-acyl-carrierprotein- => CO2 + 3-Oxohexanoyl-[acp] + ACP | cytosol | 2.3.1.179, 2.3.1.180, 2.3.1.41 | UB51_RS13210 and UB51_RS06645 and UB51_RS22165 and UB51_RS25605 and UB51_RS13230 | -
(3R)-3-Hydroxyhexanoyl-[acyl-carrier-protein]:NADP+ oxidoreductase | NADP + D-3-Hydroxyhexanoyl-[acp] <=> NADPH + 3-Oxohexanoyl-[acp] | cytosol | 1.1.1.100, 2.3.1.85, 2.3.1.86 | UB51_RS01670 and UB51_RS01890 and UB51_RS00755 and UB51_RS03160 and UB51_RS12000 and UB51_RS13220 and UB51_RS12285 | -
acetyl-CoA:[acyl-carrier-protein] S-acetyltransferase | Acetyl-CoA + ACP <=> CoA + Acetyl-ACP | cytosol | 2.3.1.179, 2.3.1.180, 2.3.1.38 | UB51_RS13210 and UB51_RS06645 and UB51_RS22165 and UB51_RS25605 and UB51_RS13230 | -
Acyl-[acyl-carrier-protein]:malonyl-[acyl-carrier-protein] C-acyltransferase (decarboxylating) | Malonyl-acyl-carrierprotein- + Acetyl-ACP => CO2 + Acetoacetyl-ACP + ACP | cytosol | 2.3.1.179, 2.3.1.180, 2.3.1.41 | UB51_RS13210 and UB51_RS06645 and UB51_RS22165 and UB51_RS25605 and UB51_RS13230 | -
(3R)-3-Hydroxybutanoyl-[acyl-carrier protein]:NADP+ oxidoreductase | NADP + (R)-3-Hydroxybutanoyl-[acyl-carrier protein] <=> NADPH + Acetoacetyl-ACP | cytosol | 1.1.1.100, 2.3.1.85, 2.3.1.86 | UB51_RS01670 and UB51_RS01890 and UB51_RS00755 and UB51_RS03160 and UB51_RS12000 and UB51_RS13220 and UB51_RS12285 | -
hexanoyl-[acyl-carrier protein]:malonyl-[acyl-carrier-protein] C-acyltransferase (decarboxylating) | H+ + Hexanoyl-ACP + Malonyl-acyl-carrierprotein- => CO2 + 3-oxooctanoyl-acp + ACP | cytosol | 2.3.1.179, 2.3.1.180, 2.3.1.41 | UB51_RS13210 and UB51_RS06645 and UB51_RS22165 and UB51_RS25605 and UB51_RS13230 | -
(3R)-3-Hydroxyoctanoyl-[acyl-carrier-protein]:NADP+ oxidoreductase | NADP + (R)-3-Hydroxyoctanoyl-[acyl-carrier protein] <=> NADPH + H+ + 3-oxooctanoyl-acp | cytosol | 1.1.1.100, 2.3.1.85, 2.3.1.86 | UB51_RS01670 and UB51_RS01890 and UB51_RS00755 and UB51_RS03160 and UB51_RS12000 and UB51_RS13220 and UB51_RS12285 | -
Decanoyl-[acyl-carrier protein]:malonyl-[acyl-carrier-protein] C-acyltransferase (decarboxylating) | Decanoyl-ACP + Malonyl-acyl-carrierprotein- => CO2 + 3-oxododecanoyl-acp + ACP | cytosol | 2.3.1.179, 2.3.1.180, 2.3.1.41 | UB51_RS13210 and UB51_RS06645 and UB51_RS22165 and UB51_RS25605 and UB51_RS13230 | -
(3R)-3-Hydroxydodecanoyl-[acyl-carrier-protein]:NADP+ oxidoreductase | NADP + D-3-Hydroxydodecanoyl-[acp] <=> NADPH + 3-oxododecanoyl-acp | cytosol | 1.1.1.100, 2.3.1.85, 2.3.1.86 | UB51_RS01670 and UB51_RS01890 and UB51_RS00755 and UB51_RS03160 and UB51_RS12000 and UB51_RS13220 and UB51_RS12285 | -
dodecanoyl-[acyl-carrier-protein]:malonyl-[acyl-carrier-protein] C-acyltransferase (decarboxylating) | Dodecanoyl-ACP + Malonyl-acyl-carrierprotein- => CO2 + 3-oxotetradecanoyl-acp + ACP | cytosol | 2.3.1.179, 2.3.1.180, 2.3.1.41 | UB51_RS13210 and UB51_RS06645 and UB51_RS22165 and UB51_RS25605 and UB51_RS13230 | -
(3R)-3-Hydroxytetradecanoyl-[acyl-carrier-protein]:NADP+ oxidoreductase | NADP + HMA <=> NADPH + 3-oxotetradecanoyl-acp | cytosol | 1.1.1.100, 2.3.1.85, 2.3.1.86 | UB51_RS01670 and UB51_RS01890 and UB51_RS00755 and UB51_RS03160 and UB51_RS12000 and UB51_RS13220 and UB51_RS12285 | -
Tetradecanoyl-[acyl-carrier protein]:malonyl-[acyl-carrier-protein] C-acyltransferase (decarboxylating) | Myristoyl-ACP + Malonyl-acyl-carrierprotein- => CO2 + 3-oxohexadecanoyl-acp + ACP | cytosol | 2.3.1.179, 2.3.1.180, 2.3.1.41 | UB51_RS13210 and UB51_RS06645 and UB51_RS22165 and UB51_RS25605 and UB51_RS13230 | -
(3R)-3-Hydroxypalmitoyl-[acyl-carrier-protein]:NADP+ oxidoreductase | NADP + R-3-hydroxypalmitoyl-acyl-carrierprotein- <=> NADPH + 3-oxohexadecanoyl-acp | cytosol | 1.1.1.100, 2.3.1.85, 2.3.1.86 | UB51_RS01670 and UB51_RS01890 and UB51_RS00755 and UB51_RS03160 and UB51_RS12000 and UB51_RS13220 and UB51_RS12285 | -
Octanoyl-[acyl-carrier protein]:malonyl-[acyl-carrier-protein] C-acyltransferase (decarboxylating) | Octanoyl-ACP + Malonyl-acyl-carrierprotein- => CO2 + 3-oxodecanoyl-acp + ACP | cytosol | 2.3.1.179, 2.3.1.180, 2.3.1.41 | UB51_RS13210 and UB51_RS06645 and UB51_RS22165 and UB51_RS25605 and UB51_RS13230 | -
(3R)-3-Hydroxydecanoyl-[acyl-carrier-protein]:NADP+ oxidoreductase | NADP + (R)-3-Hydroxydecanoyl-[acyl-carrier protein] <=> NADPH + H+ + 3-oxodecanoyl-acp | cytosol | 1.1.1.100, 2.3.1.85, 2.3.1.86 | UB51_RS01670 and UB51_RS01890 and UB51_RS00755 and UB51_RS03160 and UB51_RS12000 and UB51_RS13220 and UB51_RS12285 | -
fatty-acid--CoA ligase (hexadecenoate), peroxisomal | ATP + CoA + hexadecenoate => PPi + AMP + Hexadecenoyl-CoA | cytosol | - | UB51_RS06525 and UB51_RS09495 and UB51_RS01250 and UB51_RS20940 and UB51_RS11760 and UB51_RS01245 and UB51_RS09490 and UB51_RS02995 and UB51_RS11065 and UB51_RS01240 and UB51_RS09825 | -
Palmitate:CoA ligase (AMP-forming) | ATP + CoA + Palmitate => PPi + AMP + H+ + Palmitoyl-CoA | cytosol | 6.2.1.3 | UB51_RS06525 and UB51_RS09495 and UB51_RS01250 and UB51_RS20940 and UB51_RS11760 and UB51_RS01245 and UB51_RS09490 and UB51_RS02995 and UB51_RS11065 and UB51_RS01240 and UB51_RS09825 | -

Genes: UB51_RS13210, UB51_RS06645, UB51_RS22165, UB51_RS25605, UB51_RS13230, UB51_RS05660, UB51_RS04905, UB51_RS04900, UB51_RS13225, UB51_RS11720, UB51_RS26115, UB51_RS07420, UB51_RS11080, UB51_RS01235, UB51_RS01670, UB51_RS01890, UB51_RS00755, UB51_RS03160, UB51_RS12000, UB51_RS13220, UB51_RS12285, UB51_RS06525, UB51_RS09495, UB51_RS01250, UB51_RS20940, UB51_RS11760, UB51_RS01245, UB51_RS09490, UB51_RS02995, UB51_RS11065, UB51_RS01240, UB51_RS09825